Model Exported from COBRA Toolbox (hongzhonglu/yeast_GEM_multi_omics_analysis): Transport [c, e]
Organism: Saccharomyces cerevisiae S288C
187 reactions and 84 genes.

1. ATPase, cytosolic (r_0227)
   ATP + H2O → ADP + H+ + phosphate  (cytoplasm)
   Genes: (PMP1 [YCR024C-A] and PMP2 [YEL017C-A] and PMA1 [YGL008C]) or (PMP1 [YCR024C-A] and PMP2 [YEL017C-A] and PMA2 [YPL036W]) or YND1 [YER005W]

2. (R,R)-butanediol transport (r_1097)
   (R,R)-2,3-butanediol (s_0035) ⇌ (R,R)-2,3-butanediol (s_0036)  (cytoplasm)

3. 2-methylbutyl transport (r_1098)
   2-methylbutyl acetate (s_0172) → 2-methylbutyl acetate (s_0173)  (cytoplasm)

4. 4-aminobutyrate transport (r_1101)
   gamma-aminobutyrate (s_0736) + H+ (s_0796) → gamma-aminobutyrate (s_0734) + H+ (s_0794)  (cytoplasm)
   Genes: UGA4 [YDL210W] or PUT4 [YOR348C]

5. 5-formyltetrahydrofolic acid transport (r_1103)
   5-formyltetrahydrofolic acid (s_0320) ⇌ 5-formyltetrahydrofolic acid (s_0319)  (cytoplasm)

6. acetate transport (r_1106)
   acetate (s_0362) ⇌ acetate (s_0364)  (cytoplasm)
   Genes: ADY2 [YCR010C]

7. acetic ester transport (r_1107)
   ethyl acetate (s_0685) → ethyl acetate (s_0686)  (cytoplasm)

8. ammonia transport (r_1115)
   ammonium (s_0420) ⇌ ammonium (s_0419)  (cytoplasm)
   Genes: ATO3 [YDR384C] or MEP1 [YGR121C] or MEP2 [YNL142W] or MEP3 [YPR138C]

9. D-fructose transport (r_1134)
   D-fructose (s_0554) → D-fructose (s_0553)  (cytoplasm)
   Genes: HXT15 [YDL245C] or HXT7 [YDR342C] or HXT6 [YDR343C] or HXT3 [YDR345C] or HXT13 [YEL069C] or HXT10 [YFL011W] or HXT4 [YHR092C] or HXT1 [YHR094C] or HXT5 [YHR096C] or HXT8 [YJL214W] or HXT9 [YJL219W] or HXT16 [YJR158W] or HXT2 [YMR011W] or HXT17 [YNR072W] or HXT11 [YOL156W]
   Note: equation curated (Issue #332)

10. D-mannose transport (r_1139)
   D-mannose (s_0572) + H+ (s_0796) → D-mannose (s_0571) + H+ (s_0794)  (cytoplasm)
   Genes: HXT15 [YDL245C] or HXT7 [YDR342C] or HXT1 [YHR094C] or HXT6 [YDR343C] or HXT3 [YDR345C] or HXT13 [YEL069C] or HXT10 [YFL011W] or HXT5 [YHR096C] or HXT8 [YJL214W] or HXT9 [YJL219W] or HXT16 [YJR158W] or HXT17 [YNR072W] or HXT11 [YOL156W]

11. folic acid transport (r_1164)
   folate (s_0720) ⇌ folate (s_0719)  (cytoplasm)

12. glucose transport (r_1166)
   D-glucose (s_0565) → D-glucose (s_0563)  (cytoplasm)
   Genes: HXT15 [YDL245C] or MPH2 [YDL247W] or HXT7 [YDR342C] or HXT6 [YDR343C] or HXT3 [YDR345C] or STL1 [YDR536W] or HXT13 [YEL069C] or HXT10 [YFL011W] or HXT4 [YHR092C] or HXT1 [YHR094C] or HXT5 [YHR096C] or HXT8 [YJL214W] or HXT9 [YJL219W] or HXT16 [YJR158W] or MPH3 [YJR160C] or GAL2 [YLR081W] or HXT2 [YMR011W] or HXT17 [YNR072W] or HXT11 [YOL156W] or CIN10 [YDR387C]

13. glycine transport (r_1173)
   H+ (s_0796) + L-glycine (s_1004) ⇌ H+ (s_0794) + L-glycine (s_1003)  (cytoplasm)
   Genes: AGP1 [YCL025C] or GAP1 [YKR039W] or TAT2 [YOL020W] or PUT4 [YOR348C] or DIP5 [YPL265W]

14. iron (II) transport (r_1178)
   iron(2+) (s_0925) → iron(2+) (s_0924)  (cytoplasm)
   Genes: FET4 [YMR319C] or FET3 [YMR058W]

15. isoamyl acetate transport (r_1180)
   isoamyl acetate (s_0927) → isoamyl acetate (s_0928)  (cytoplasm)

16. isobutyl acetate transport (r_1181)
   isobutyl acetate (s_0935) → isobutyl acetate (s_0936)  (cytoplasm)

17. L-alanine transport (r_1183)
   H+ (s_0796) + L-alanine (s_0956) ⇌ H+ (s_0794) + L-alanine (s_0955)  (cytoplasm)
   Genes: AGP1 [YCL025C] or GAP1 [YKR039W] or PUT4 [YOR348C] or DIP5 [YPL265W]

18. L-asparagine transport (r_1186)
   H+ (s_0796) + L-asparagine (s_0970) ⇌ H+ (s_0794) + L-asparagine (s_0969)  (cytoplasm)
   Genes: AGP1 [YCL025C] or GNP1 [YDR508C] or GAP1 [YKR039W] or DIP5 [YPL265W]

19. L-aspartate transport (r_1190)
   H+ (s_0796) + L-aspartate (s_0974) ⇌ H+ (s_0794) + L-aspartate (s_0973)  (cytoplasm)
   Genes: AGP3 [YFL055W] or GAP1 [YKR039W] or DIP5 [YPL265W]

20. L-cystine transport (r_1192)
   H+ (s_0796) + L-cysteine (s_0982) ⇌ H+ (s_0794) + L-cysteine (s_0981)  (cytoplasm)
   Genes: BAP2 [YBR068C] or TAT1 [YBR069C] or AGP1 [YCL025C] or BAP3 [YDR046C] or GNP1 [YDR508C] or GAP1 [YKR039W] or TAT2 [YOL020W]

21. L-glutamate transport (r_1196)
   H+ (s_0796) + L-glutamate (s_0992) ⇌ H+ (s_0794) + L-glutamate (s_0991)  (cytoplasm)
   Genes: AGP1 [YCL025C] or AGP3 [YFL055W] or GAP1 [YKR039W] or DIP5 [YPL265W]

22. L-glutamine transport (r_1199)
   H+ (s_0796) + L-glutamine (s_1000) ⇌ H+ (s_0794) + L-glutamine (s_0999)  (cytoplasm)
   Genes: AGP1 [YCL025C] or GNP1 [YDR508C] or GAP1 [YKR039W] or DIP5 [YPL265W]

23. L-histidine transport (r_1201)
   H+ (s_0796) + L-histidine (s_1007) ⇌ H+ (s_0794) + L-histidine (s_1006)  (cytoplasm)
   Genes: TAT1 [YBR069C] or HIP1 [YGR191W] or GAP1 [YKR039W]

24. L-isoleucine transport (r_1205)
   H+ (s_0796) + L-isoleucine (s_1017) ⇌ H+ (s_0794) + L-isoleucine (s_1016)  (cytoplasm)
   Genes: BAP2 [YBR068C] or TAT1 [YBR069C] or AGP1 [YCL025C] or BAP3 [YDR046C] or GAP1 [YKR039W]

25. L-leucine transport (r_1211)
   H+ (s_0796) + L-leucine (s_1022) ⇌ H+ (s_0794) + L-leucine (s_1021)  (cytoplasm)
   Genes: BAP2 [YBR068C] or TAT1 [YBR069C] or AGP1 [YCL025C] or BAP3 [YDR046C] or GNP1 [YDR508C] or GAP1 [YKR039W]

26. L-methionine transport (r_1214)
   H+ (s_0796) + L-methionine (s_1030) ⇌ H+ (s_0794) + L-methionine (s_1029)  (cytoplasm)
   Genes: BAP2 [YBR068C] or AGP1 [YCL025C] or BAP3 [YDR046C] or GNP1 [YDR508C] or MUP1 [YGR055W] or MUP3 [YHL036W] or GAP1 [YKR039W]

27. L-phenylalanine transport (r_1215)
   H+ (s_0796) + L-phenylalanine (s_1033) ⇌ H+ (s_0794) + L-phenylalanine (s_1032)  (cytoplasm)
   Genes: BAP2 [YBR068C] or AGP1 [YCL025C] or BAP3 [YDR046C] or GAP1 [YKR039W] or TAT2 [YOL020W]

28. L-proline transport (r_1216)
   H+ (s_0796) + L-proline (s_1036) ⇌ H+ (s_0794) + L-proline (s_1035)  (cytoplasm)
   Genes: GAP1 [YKR039W] or PUT4 [YOR348C]

29. L-serine transport (r_1217)
   H+ (s_0796) + L-serine (s_1041) ⇌ H+ (s_0794) + L-serine (s_1039)  (cytoplasm)
   Genes: AGP1 [YCL025C] or GNP1 [YDR508C] or AGP3 [YFL055W] or GAP1 [YKR039W] or DIP5 [YPL265W] or TMS1 [YDR105C]

30. L-tryptophan transport (r_1219)
   H+ (s_0796) + L-tryptophan (s_1049) ⇌ H+ (s_0794) + L-tryptophan (s_1048)  (cytoplasm)
   Genes: BAP2 [YBR068C] or TAT1 [YBR069C] or BAP3 [YDR046C] or GAP1 [YKR039W] or TAT2 [YOL020W]

31. L-tyrosine transport (r_1223)
   H+ (s_0796) + L-tyrosine (s_1052) ⇌ H+ (s_0794) + L-tyrosine (s_1051)  (cytoplasm)
   Genes: BAP2 [YBR068C] or TAT1 [YBR069C] or AGP1 [YCL025C] or BAP3 [YDR046C] or GAP1 [YKR039W] or TAT2 [YOL020W]

32. L-valine transport (r_1224)
   H+ (s_0796) + L-valine (s_1057) ⇌ H+ (s_0794) + L-valine (s_1056)  (cytoplasm)
   Genes: BAP2 [YBR068C] or TAT1 [YBR069C] or AGP1 [YCL025C] or BAP3 [YDR046C] or GAP1 [YKR039W]

33. maltose transport (r_1227)
   H+ (s_0796) + maltose (s_1106) → H+ (s_0794) + maltose (s_1105)  (cytoplasm)
   Genes: MAL31 [YBR298C] or MPH2 [YDL247W] or MAL11 [YGR289C] or MPH3 [YJR160C]

34. phenethyl acetate transport (r_1243)
   phenethyl acetate (s_1316) → phenethyl acetate (s_1317)  (cytoplasm)

35. phosphate transport (r_1244)
   H+ (s_0796) + phosphate (s_1324) ⇌ H+ (s_0794) + phosphate (s_1322)  (cytoplasm)
   Genes: PHO89 [YBR296C] or PHO87 [YCR037C] or PHO90 [YJL198W] or PHO84 [YML123C] or PHO91 [YNR013C]

36. potassium transport (r_1249)
   H+ (s_0796) + potassium (s_1374) ⇌ H+ (s_0794) + potassium (s_1373)  (cytoplasm)
   Genes: NHX1 [YDR456W] or TRK1 [YJL129C]

37. sodium proton antiporter (r_1258)
   H+ (s_0796) + sodium (s_1437) ⇌ H+ (s_0794) + sodium (s_1438)  (cytoplasm)
   Genes: NHX1 [YDR456W] or NHA1 [YLR138W]

38. spermidine transport (r_1260)
   H+ (s_0794) + spermidine (s_1440) ⇌ H+ (s_0796) + spermidine (s_1439)  (cytoplasm)
   Genes: AGP2 [YBR132C] or DUR3 [YHL016C] or GAP1 [YKR039W] or TPO1 [YLL028W] or TPO4 [YOR273C] or SAM3 [YPL274W]

39. spermine transport (r_1262)
   H+ (s_0794) + spermine (s_1443) ⇌ H+ (s_0796) + spermine (s_1442)  (cytoplasm)
   Genes: TPO2 [YGR138C] or TPO1 [YLL028W] or TPO4 [YOR273C] or TPO3 [YPR156C]

40. sulfate uniport (r_1266)
   sulphate (s_1468) → sulphate (s_1467)  (cytoplasm)
   Genes: SUL1 [YBR294W] or SUL2 [YLR092W]

41. taurine transport (r_1268)
   taurine (s_1471) ⇌ taurine (s_1472)  (cytoplasm)

42. thiamine transport (r_1270)
   H+ (s_0796) + thiamine (s_1490) → H+ (s_0794) + thiamine (s_1489)  (cytoplasm)
   Genes: THI7 [YLR237W] or NRT1 [YOR071C] or THI72 [YOR192C]
   Note: MetaNetX ID curated (PR #220)

43. water diffusion (r_1277)
   H2O (s_0805) ⇌ H2O (s_0803)  (cytoplasm)
   Genes: AQY2 [YLL052C] or AQY1 [YPR192W]

44. 2-isopropylmalate transport (r_1573)
   2-isopropylmalate (s_0162) ⇌ 2-isopropylmalate (s_0163)  (cytoplasm)

45. 2-methyl-1-butanol transport (r_1575)
   2-methylbutanol (s_0169) ⇌ 2-methylbutanol (s_0170)  (cytoplasm)

46. 2-methylbutanal transport (r_1578)
   2-methylbutanal (s_0166) ⇌ 2-methylbutanal (s_0167)  (cytoplasm)

47. 2-methylpropanal transport (r_1582)
   isobutyraldehyde (s_0937) ⇌ isobutyraldehyde (s_0938)  (cytoplasm)

48. 2-phenylethanol transport (r_1590)
   2-phenylethanol (s_0186) ⇌ 2-phenylethanol (s_0185)  (cytoplasm)

49. 3-methyl-oxopentanoate trasport (r_1597)
   (S)-3-methyl-2-oxopentanoate (s_0058) ⇌ (S)-3-methyl-2-oxopentanoate (s_0056)  (cytoplasm)

50. 3-methylbutanal transport (r_1599)
   3-methylbutanal (s_0234) ⇌ 3-methylbutanal (s_0235)  (cytoplasm)
   Note: MetaNetX ID curated (PR #220)

51. 4-aminobenzoate transport (r_1605)
   4-aminobenzoate (s_0271) ⇌ 4-aminobenzoate (s_0272)  (cytoplasm)

52. 7,8-diaminononanoate transport (r_1628)
   7,8-diaminononanoate (s_0342) ⇌ 7,8-diaminononanoate (s_0341)  (cytoplasm)

53. acetaldehyde transport (r_1633)
   acetaldehyde (s_0360) ⇌ acetaldehyde (s_0359)  (cytoplasm)

54. citrate transport (r_1686)
   citrate (s_0523) ⇌ citrate (s_0522)  (cytoplasm)

55. CO2 transport (r_1697)
   CO2 (s_0456) ⇌ CO2 (s_0458)  (cytoplasm)

56. D-glucosamine 6-phosphate uniport (r_1713)
   alpha-D-glucosamine 6-phosphate (s_0413) ⇌ alpha-D-glucosamine 6-phosphate (s_0412)  (cytoplasm)

57. deoxyadenosine transport (r_1728)
   2'-deoxyadenosine (s_0133) → 2'-deoxyadenosine (s_0132)  (cytoplasm)

58. deoxycytidine transport (r_1731)
   deoxycytidine (s_0611) → deoxycytidine (s_0610)  (cytoplasm)

59. deoxyguanosine transport (r_1732)
   2'-deoxyguanosine (s_0135) → 2'-deoxyguanosine (s_0134)  (cytoplasm)

60. deoxyinosine transport (r_1733)
   2'-deoxyinosine (s_0137) → 2'-deoxyinosine (s_0136)  (cytoplasm)

61. dTTP uniport (r_1750)
   dTTP (s_0651) ⇌ dTTP (s_0650)  (cytoplasm)

62. ethanol transport (r_1762)
   ethanol (s_0680) ⇌ ethanol (s_0681)  (cytoplasm)

63. myristate (n-C14:0) transport (r_1777)
   myristate (s_1163) ⇌ myristate (s_1161)  (cytoplasm)

64. formate transport (r_1796)
   fumarate (s_0726) ⇌ fumarate (s_0725)  (cytoplasm)

65. glycoaldehyde transport (r_1813)
   glycolaldehyde (s_0776) ⇌ glycolaldehyde (s_0775)  (cytoplasm)

66. guanosine transport (r_1823)
   guanosine (s_0791) → guanosine (s_0790)  (cytoplasm)

67. H+ diffusion (r_1824)
   H+ (s_0796) → H+ (s_0794)  (cytoplasm)

68. hypoxanthine transport (r_1842)
   hypoxanthine (s_0844) ⇌ hypoxanthine (s_0843)  (cytoplasm)

69. indole-3-acetaldehyde transport (r_1845)
   indol-3-ylacetaldehyde (s_0850) ⇌ indol-3-ylacetaldehyde (s_0851)  (cytoplasm)

70. inosine transport (r_1848)
   inosine (s_0857) → inosine (s_0856)  (cytoplasm)

71. isoamyl alcohol transport (r_1863)
   isoamylol (s_0929) ⇌ isoamylol (s_0930)  (cytoplasm)

72. isobutyl alcohol transport (r_1868)
   isobutanol (s_0932) ⇌ isobutanol (s_0933)  (cytoplasm)

73. L-arabinitol transport (r_1876)
   L-arabinitol (s_0962) ⇌ L-arabinitol (s_0961)  (cytoplasm)

74. L-homoserine transport (r_1895)
   L-homoserine (s_1015) ⇌ L-homoserine (s_1014)  (cytoplasm)

75. L-malate transport (r_1901)
   (S)-malate (s_0067) ⇌ (S)-malate (s_0066)  (cytoplasm)

76. alpha-ketoglutarate/malate transporter (r_1652)
   (S)-malate (s_0067) + 2-oxoglutarate (s_0180) ⇌ (S)-malate (s_0066) + 2-oxoglutarate (s_0181)  (cytoplasm)

77. 2-oxoglutarate transport (r_1588)
   2-oxoglutarate (s_0181) ⇌ 2-oxoglutarate (s_0180)  (cytoplasm)

78. L-sorbose transport (r_1910)
   L-sorbose (s_1044) ⇌ L-sorbose (s_1043)  (cytoplasm)
   Genes: HXT15 [YDL245C] or HXT7 [YDR342C] or HXT6 [YDR343C] or HXT3 [YDR345C] or HXT13 [YEL069C] or HXT10 [YFL011W] or HXT4 [YHR092C] or HXT5 [YHR096C] or HXT8 [YJL214W] or HXT9 [YJL219W] or HXT16 [YJR158W] or HXT17 [YNR072W] or HXT11 [YOL156W]

79. NMN transport (r_1972)
   NMN (s_1225) → NMN (s_1224)  (cytoplasm)

80. O2 transport (r_1979)
   oxygen (s_1277) ⇌ oxygen (s_1275)  (cytoplasm)

81. oxaloacetate transport (r_1988)
   oxaloacetate (s_1271) ⇌ oxaloacetate (s_1272)  (cytoplasm)

82. PAP uniport (r_1998)
   adenosine 3',5'-bismonophosphate (s_0391) ⇌ adenosine 3',5'-bismonophosphate (s_0390)  (cytoplasm)

83. phenylacetaldehyde transport (r_2002)
   phenylacetaldehyde (s_1318) ⇌ phenylacetaldehyde (s_1319)  (cytoplasm)

84. succinate transport (r_2057)
   succinate (s_1459) ⇌ succinate (s_1458)  (cytoplasm)

85. thymidine transport (r_2075)
   thymidine (s_1494) ⇌ thymidine (s_1493)  (cytoplasm)

86. tryptophol transport (r_2084)
   tryptophol (s_1529) ⇌ tryptophol (s_1530)  (cytoplasm)

87. xanthine transport (r_2101)
   9H-xanthine (s_0358) ⇌ 9H-xanthine (s_0357)  (cytoplasm)

88. xanthosine transport (r_2103)
   xanthosine (s_1564) → xanthosine (s_1563)  (cytoplasm)

89. xylitol transport (r_2105)
   xylitol (s_1567) ⇌ xylitol (s_1566)  (cytoplasm)
   Genes: HXT15 [YDL245C] or FPS1 [YLL043W]

90. 14-demethyllanosterol transport (r_2136)
   14-demethyllanosterol (s_2766) ⇌ 14-demethyllanosterol (s_0122)  (cytoplasm)

91. ergosta-5,7,22,24(28)-tetraen-3beta-ol transport (r_2139)
   ergosta-5,7,22,24(28)-tetraen-3beta-ol (s_2768) ⇌ ergosta-5,7,22,24(28)-tetraen-3beta-ol (s_0662)  (cytoplasm)

92. octanoate (n-C8:0) transport (r_2184)
   octanoate (s_1250) ⇌ octanoate (s_1248)  (cytoplasm)

93. decanoate (n-C10:0) transport (r_2185)
   decanoate (s_0597) ⇌ decanoate (s_0595)  (cytoplasm)

94. Sodium transport ATPase 5 (EC 3.6.3.7) (r_4224)
   ATP + H2O + sodium → ADP + H+ + phosphate + sodium  (cytoplasm)
   Genes: ENA5 [YDR038C] or ENA2 [YDR039C] or ENA1 [YDR040C]
   Note: added after new annotation (PR #142)

95. Protein PNS1 (pH nine-sensitive protein 1) (r_4332)
   choline (s_0512) ⇌ choline (s_0513)  (cytoplasm)
   Genes: PNS1 [YOR161C]
   Note: added after new annotation (PR #142)

96. glycerol 2-phosphate(2-) transport (r_4341)
   glycerol 2-phosphate(2-) (s_4063) ⇌ glycerol 2-phosphate(2-) (s_4062)  (cytoplasm)

97. L-Threonine phosphate transport in via proton symport (r_4343)
   H+ (s_0796) + O-phospho-L-threonine (s_4065) ⇌ H+ (s_0794) + O-phospho-L-threonine (s_4064)  (cytoplasm)

98. Guanosine transport via proton symport (r_4346)
   H+ (s_0796) + guanosine 2'-monophosphate (s_4067) ⇌ H+ (s_0794) + guanosine 2'-monophosphate (s_4066)  (cytoplasm)
   Note: added after the Biolog update (PR #149); guanosine 2'-monophosphate_P Source

99. Guanosine transport via proton symport(for 3'-GMP) (r_4348)
   H+ (s_0796) + 3'-GMP (s_4069) ⇌ H+ (s_0794) + 3'-GMP (s_4068)  (cytoplasm)
   Note: added after the Biolog update (PR #149); 3'-GMP_P Source

100. 2-Phosphoglycolate transport in/out via proton symport (r_4349)
   H+ (s_0796) + 2-phosphoglycolate (s_4070) ⇌ H+ (s_0794) + 2-phosphoglycolate (s_4071)  (cytoplasm)

101. cysteamine S-phosphate transport via proton symport (r_4352)
   cysteamine S-phosphate (s_4075) ⇌ cysteamine S-phosphate (s_4072)  (cytoplasm)
   Note: added after the Biolog update (PR #149); cysteamine S-phosphate_P Source

102. 2-aminobutyrate transport (r_4356)
   H+ (s_0796) + 2-aminobutanoate (s_4080) ⇌ H+ (s_0794) + 2-aminobutanoate (s_4079)  (cytoplasm)
   Note: added after the Biolog update (PR #149); 2-aminobutanoate_N Source

103. Uridine 2'-phosphate transport in via proton symport (r_4358)
   H+ (s_0796) + uridine 2'-phosphate (s_4082) ⇌ H+ (s_0794) + uridine 2'-phosphate (s_4081)  (cytoplasm)

104. 3'-UMP transport in via proton symport (r_4360)
   H+ (s_0796) + 3'-UMP (s_4084) ⇌ H+ (s_0794) + 3'-UMP (s_4083)  (cytoplasm)

105. N-phosphocreatine transport (r_4364)
   H+ (s_0796) + N-phosphocreatine (s_4090) ⇌ H+ (s_0794) + N-phosphocreatine (s_4088)  (cytoplasm)
   Note: added after the Biolog update (PR #149); N-phosphocreatine_P Source

106. creatinine transport (r_4365)
   H+ (s_0796) + creatinine (s_4091) ⇌ H+ (s_0794) + creatinine (s_4089)  (cytoplasm)
   Note: added after the Biolog update (PR #149); N-phosphocreatine_P Source

107. L-arginine phosphate transport in/out via proton symport (r_4367)
   H+ (s_0796) + N(omega)-phospho-L-arginine (s_4093) ⇌ H+ (s_0794) + N(omega)-phospho-L-arginine (s_4092)  (cytoplasm)

108. Tripolyphosphate transport in via proton symport (r_4369)
   H+ (s_0796) + triphosphate (s_4099) ⇌ H+ (s_0794) + triphosphate (s_4098)  (cytoplasm)

109. Cytidine- 2'- Monophosphate transport in via proton symport (r_4371)
   H+ (s_0796) + cytidine 2'-phosphate (s_4101) ⇌ H+ (s_0794) + cytidine 2'-phosphate (s_4100)  (cytoplasm)

110. 2',3'-Cyclic UMP transport in via proton symport (r_4373)
   H+ (s_0796) + 2',3'-cyclic UMP (s_4103) ⇌ H+ (s_0794) + 2',3'-cyclic UMP (s_4102)  (cytoplasm)

111. 3-Sulfino-L-alanine transport via proton antiport (r_4375)
   H+ (s_0796) + 3-sulfino-L-alanine (s_4105) ⇌ H+ (s_0794) + 3-sulfino-L-alanine (s_4104)  (cytoplasm)

112. 3AMP transport via diffusion (extracellular to periplasm) (r_4377)
   3'-AMP (s_4107) ⇌ 3'-AMP (s_4106)  (cytoplasm)

113. Palatinose transport in via proton symport (r_4379)
   H+ (s_0796) + 6-O-alpha-D-glucopyranosyl-D-fructofuranose (s_4109) ⇌ H+ (s_0794) + 6-O-alpha-D-glucopyranosyl-D-fructofuranose (s_4108)  (cytoplasm)

114. Acetylcysteine transport via proton symport (r_4381)
   H+ (s_0796) + N-acetyl-L-cysteine (s_4111) ⇌ H+ (s_0794) + N-acetyl-L-cysteine (s_4110)  (cytoplasm)

115. etrathionate transport via diffusion (r_4383)
   tetrathionate (s_4114) ⇌ tetrathionate (s_4112)  (cytoplasm)

116. 5-Dehydro-D-gluconate transport via proton symport (r_4385)
   H+ (s_0796) + 5-dehydro-D-gluconate (s_4118) ⇌ H+ (s_0794) + 5-dehydro-D-gluconate (s_4117)  (cytoplasm)

117. 2',3'-Cyclic CMP transport in via proton symport (r_4389)
   H+ (s_0796) + 2',3'-cyclic CMP (s_4127) ⇌ H+ (s_0794) + 2',3'-cyclic CMP (s_4126)  (cytoplasm)

118. Methanol diffusion (r_4391)
   methanol (s_4123) → methanol (s_4124)  (cytoplasm)

119. alpha-Methyl-D-glucoside transport via proton symport (r_4392)
   H+ (s_0796) + methyl alpha-D-glucopyranoside (s_4125) ⇌ H+ (s_0794) + methyl alpha-D-glucopyranoside (s_4122)  (cytoplasm)

120. D-tagatose uptake via diffusion (r_4395)
   D-tagatose (s_4130) ⇌ D-tagatose (s_4128)  (cytoplasm)
   Genes: HXT15 [YDL245C] or HXT7 [YDR342C] or HXT6 [YDR343C] or HXT3 [YDR345C] or HXT13 [YEL069C] or HXT10 [YFL011W] or HXT4 [YHR092C] or HXT1 [YHR094C] or HXT5 [YHR096C] or HXT8 [YJL214W] or HXT9 [YJL219W] or HXT16 [YJR158W] or HXT2 [YMR011W] or HXT17 [YNR072W] or HXT11 [YOL156W]
   Note: added after the Biolog update (PR #149); D-tagatose_C Source

121. glycerol 1-phosphate transport (r_4405)
   glycerol 1-phosphate (s_4049) ⇌ glycerol 1-phosphate (s_4048)  (cytoplasm)
   Note: added after the Biolog update (PR #149); glycerol 1-phosphate_P Source

122. D-O-Phosphoserine transport in/out via proton symport (r_4406)
   H+ (s_0796) + O-phosphonatooxy-D-serine(2-) (s_4078) ⇌ H+ (s_0794) + O-phosphonatooxy-D-serine(2-) (s_4077)  (cytoplasm)

123. L-Cysteate transport via proton symport (r_4419)
   H+ (s_0796) + L-cysteate (s_4139) ⇌ H+ (s_0794) + L-cysteate (s_4138)  (cytoplasm)

124. 2-Hydroxyethanesulfonate transport via proton symport (r_4421)
   H+ (s_0796) + 2-hydroxyethane-1-sulfonate (s_4116) ⇌ H+ (s_0794) + 2-hydroxyethane-1-sulfonate (s_4115)  (cytoplasm)

125. 3-Oxalomalate transport via proton symport (r_4422)
   H+ (s_0796) + 3-oxalomalate(3-) (s_4137) ⇌ H+ (s_0794) + 3-oxalomalate(3-) (s_4136)  (cytoplasm)

126. N-Acetylmethionine transport via proton symport (r_4427)
   H+ (s_0796) + N(alpha)-acetyl-L-methionine (s_4135) ⇌ H+ (s_0794) + N(alpha)-acetyl-L-methionine (s_4134)  (cytoplasm)

127. Phosphotyrosine transport via proton symport (r_4428)
   H+ (s_0796) + O(4)-phospho-L-tyrosine (s_4097) ⇌ H+ (s_0794) + O(4)-phospho-L-tyrosine (s_4096)  (cytoplasm)

128. thymidine 3-monophosphate transport (r_4433)
   thymidine 3'-monophosphate (s_4045) ⇌ thymidine 3'-monophosphate (s_4044)  (cytoplasm)
   Note: added after the Biolog update (PR #149); thymidine 3'-monophosphate_P Source

129. thymidine 5-monophosphate transport (r_4434)
   thymidine 5'-monophosphate (s_4047) ⇌ thymidine 5'-monophosphate (s_4046)  (cytoplasm)
   Note: added after the Biolog update (PR #149); thymidine 5'-monophosphate_P Source

130. 23cGMP transport via diffusion (extracellular to periplasm) (r_4443)
   2',3'-cyclic GMP (s_4095) ⇌ 2',3'-cyclic GMP (s_4094)  (cytoplasm)

131. D-Glycerate 2-phosphate transport in/out via proton symport (r_4444)
   H+ (s_0796) + 2-phospho-D-glyceric acid (s_4141) ⇌ 2-phospho-D-glyceric acid (s_0188) + H+ (s_0794)  (cytoplasm)

132. 3-Phospho-D-glycerate transport in/out via proton symport (r_4445)
   H+ (s_0796) + 3-phosphonato-D-glycerate(3-) (s_4142) ⇌ 3-phosphonato-D-glycerate(3-) (s_0260) + H+ (s_0794)  (cytoplasm)

133. D-glucose 1-phosphate transport via diffusion (r_4446)
   D-glucose 1-phosphate (s_4145) ⇌ D-glucose 1-phosphate (s_0567)  (cytoplasm)

134. carbamoyl phosphate nuclear transport via diffusion (r_4447)
   carbamoyl phosphate (s_4146) ⇌ carbamoyl phosphate (s_0455)  (cytoplasm)

135. O-Phospho-L-serine transport in via proton symport (r_4450)
   H+ (s_0796) + 3-phospho-serine (s_4147) ⇌ 3-phospho-serine (s_0259) + H+ (s_0794)  (cytoplasm)

136. GMP transport via proton symport (r_4451)
   H+ (s_0796) + GMP (s_4148) ⇌ GMP (s_0782) + H+ (s_0794)  (cytoplasm)

137. myo-inositol phosphate transport via diffusion (extracellular to periplasm) (r_4452)
   myo-inositol hexakisphosphate (s_4149) ⇌ myo-inositol hexakisphosphate (s_1158)  (cytoplasm)

138. D-glucose 6-phosphate transport (r_4453)
   D-glucose 6-phosphate (s_4150) ⇌ D-glucose 6-phosphate (s_0568)  (cytoplasm)

139. UMP transport (r_4454)
   UMP (s_4151) ⇌ UMP (s_1545)  (cytoplasm)

140. Phosphoenolpyruvate transport in via proton symport (r_4455)
   H+ (s_0796) + phosphoenolpyruvate (s_4152) ⇌ H+ (s_0794) + phosphoenolpyruvate (s_1360)  (cytoplasm)

141. Mannose 6-phosphate transport via diffusion (extracellular to periplasm) (r_4456)
   D-mannose 6-phosphate (s_4153) ⇌ D-mannose 6-phosphate (s_0574)  (cytoplasm)

142. 6-Phospho-D-gluconate transport in/out via proton symport (r_4458)
   H+ (s_0796) + 6-phospho-D-gluconate (s_4155) ⇌ 6-phospho-D-gluconate (s_0340) + H+ (s_0794)  (cytoplasm)

143. MAN1P transport in/out via proton symport (r_4459)
   H+ (s_0796) + D-mannose 1-phosphate (s_4156) ⇌ D-mannose 1-phosphate (s_0573) + H+ (s_0794)  (cytoplasm)

144. Pyrophosphate transport in via proton symport (r_4460)
   2 H+ (s_0796) + diphosphate (s_4157) ⇌ diphosphate (s_0633) + 2 H+ (s_0794)  (cytoplasm)

145. Choline phosphate intracellular transport (r_4461)
   choline phosphate (s_4158) ⇌ choline phosphate (s_0514)  (cytoplasm)
   Note: added after the Biolog update (PR #149); choline phosphate_P Source

146. thiosulfate transport (r_4462)
   thiosulfate (s_4159) ⇌ thiosulfate (s_4113)  (cytoplasm)

147. AMP transport in/out via proton symport (r_4463)
   H+ (s_0796) + AMP (s_4160) ⇌ AMP (s_0423) + H+ (s_0794)  (cytoplasm)

148. 23cAMP transport via diffusion (extracellular to periplasm) (r_4464)
   2',3'-cyclic AMP (s_4161) ⇌ 2',3'-cyclic AMP (s_0131)  (cytoplasm)

149. Adenosine- 2'-Monophosphate transport in via proton symport (r_4465)
   H+ (s_0796) + adenosine 2'-phosphate (s_4162) ⇌ adenosine 2'-phosphate (s_0389) + H+ (s_0794)  (cytoplasm)

150. CMP transport in/out via proton symport (r_4466)
   H+ (s_0796) + CMP (s_4163) ⇌ CMP (s_0526) + H+ (s_0794)  (cytoplasm)

151. D-glucosamine transport via diffusion (extracellular to periplasm) (r_4467)
   D-Glucosamine (s_4164) ⇌ D-Glucosamine (s_3953)  (cytoplasm)

152. Dihydroxyacetone transport via facilitated diffusion (r_4470)
   glycerone (s_4167) ⇌ glycerone (s_0771)  (cytoplasm)

153. N-acetyl-L-glutamate transport (r_4475)
   N-acetyl-L-glutamate (s_4172) ⇌ N-acetyl-L-glutamate (s_4173)  (cytoplasm)
   Note: added after the Biolog update (PR #149); N-acetyl-L-glutamate_N Source

154. Lipoamide transport via proton symport (r_4477)
   H+ (s_0796) + lipoamide (s_4174) ⇌ H+ (s_0794) + lipoamide (s_4175)  (cytoplasm)

155. L-methionine S-oxide transport via diffusion (extracellular) (r_4478)
   L-Methionine S-oxide (s_4176) ⇌ L-Methionine S-oxide (s_3837)  (cytoplasm)

156. Cysteamine transport via proton antiport (r_4480)
   H+ (s_0796) + cysteamine (s_4074) ⇌ H+ (s_0794) + cysteamine (s_4073)  (cytoplasm)

157. Ca(2+) transport (r_4587)
   H+ (s_0796) + Ca(2+) (s_4199) ⇌ H+ (s_0794) + Ca(2+) (s_3880)  (cytoplasm)
   Genes: SMF1 [YOL122C]
   Note: added for BiomassUpdate (PR #174)

158. chloride transport (r_4588)
   chloride (s_4200) ⇌ chloride (s_3778)  (cytoplasm)
   Genes: BOR1 [YNL275W]
   Note: added for BiomassUpdate (PR #174)

159. Cu2(+) transport (r_4589)
   H+ (s_0796) + Cu2(+) (s_4201) ⇌ H+ (s_0794) + Cu2(+) (s_4019)  (cytoplasm)
   Genes: SMF1 [YOL122C]
   Note: added for BiomassUpdate (PR #174)

160. Mn(2+) transport (r_4590)
   H+ (s_0796) + Mn(2+) (s_4202) ⇌ H+ (s_0794) + Mn(2+) (s_3801)  (cytoplasm)
   Genes: ALR1 [YOL130W]
   Note: added for BiomassUpdate (PR #174)

161. Zn(2+) transport (r_4591)
   H+ (s_0796) + Zn(2+) (s_4203) ⇌ H+ (s_0794) + Zn(2+) (s_3822)  (cytoplasm)
   Genes: ZRT1 [YGL255W] or ZRT2 [YLR130C]
   Note: added for BiomassUpdate (PR #174)

162. Mg(2+) transport (r_4592)
   H+ (s_0796) + Mg(2+) (s_4204) ⇌ H+ (s_0794) + Mg(2+) (s_4013)  (cytoplasm)
   Genes: HIP1 [YGR191W] or ALR1 [YOL130W]
   Note: added for BiomassUpdate (PR #174)

163. ethyl hexanoate transport (r_4639)
   ethyl hexanoate (s_4221) ⇌ ethyl hexanoate (s_4226)  (cytoplasm)
   Note: added for FA ester pathways (PR #190)

164. ethyl octanoate transport (r_4640)
   ethyl octanoate (s_4222) ⇌ ethyl octanoate (s_4227)  (cytoplasm)
   Note: added for FA ester pathways (PR #190)

165. ethyl butanoate transport (r_4641)
   ethyl butanoate (s_4223) ⇌ ethyl butanoate (s_4228)  (cytoplasm)
   Note: added for FA ester pathways (PR #190)

166. hexyl acetate transport (r_4642)
   hexyl acetate (s_4224) → hexyl acetate (s_4229)  (cytoplasm)
   Note: added for FA ester pathways (PR #190)

167. ethyl decanoate transport (r_4643)
   ethyl decanoate (s_4225) → ethyl decanoate (s_4230)  (cytoplasm)
   Note: added for FA ester pathways (PR #190)

168. propanal transport, cytosol (r_4656)
   propanal (s_4232) ⇌ propanal (s_4236)  (cytoplasm)
   Note: added for FA ester pathways (PR #190)

169. 1-propyl alcohol transport, cytosol (r_4657)
   propanol (s_4233) ⇌ propanol (s_4237)  (cytoplasm)
   Note: added for FA ester pathways (PR #190)

170. methional transport, cytosol (r_4665)
   methional (s_4238) ⇌ methional (s_4242)  (cytoplasm)
   Note: added for FA ester pathways (PR #190)

171. methionol transport, cytosol (r_4666)
   methionol (s_4239) ⇌ methionol (s_4243)  (cytoplasm)
   Note: added for FA ester pathways (PR #190)

172. (4-hydroxyphenyl)acetaldehyde transport, cytosol (r_4674)
   (4-hydroxyphenyl)acetaldehyde (s_4244) ⇌ (4-hydroxyphenyl)acetaldehyde (s_4248)  (cytoplasm)
   Note: added for FA ester pathways (PR #190)

173. tyrosol transport, cytosol (r_4675)
   tyrosol (s_4245) ⇌ tyrosol (s_4249)  (cytoplasm)
   Note: added for FA ester pathways (PR #190)

174. tyrosyl acetate transport (r_4688)
   tyrosyl acetate (s_4254) → tyrosyl acetate (s_4255)  (cytoplasm)
   Note: added for FA ester pathways (PR #190)

175. methionyl acetate transport (r_4691)
   methionyl acetate (s_4256) → methionyl acetate (s_4257)  (cytoplasm)
   Note: added for FA ester pathways (PR #190)

176. propyl acetate transport (r_4694)
   propyl acetate (s_4258) → propyl acetate (s_4259)  (cytoplasm)
   Note: added for FA ester pathways (PR #190)

177. ethyl-(2S)-lactate transport (r_4726)
   ethyl (2S)-lactate (s_4271) ⇌ ethyl (2S)-lactate (s_4270)  (cytoplasm)
   Note: Volatile esters and polyphosphate curation (PR #337)

178. ethyl-(2R)-lactate transport (r_4728)
   ethyl (2R)-lactate (s_4273) ⇌ ethyl (2R)-lactate (s_4272)  (cytoplasm)
   Note: Volatile esters and polyphosphate curation (PR #337)

179. diethyl-succinate transport (r_4730)
   diethyl succinate (s_4274) ⇌ diethyl succinate (s_4275)  (cytoplasm)
   Note: Volatile esters and polyphosphate curation (PR #337)

180. monoethyl-succinate transport (r_4732)
   monoethyl succinate (s_4276) ⇌ monoethyl succinate (s_4277)  (cytoplasm)
   Note: Volatile esters and polyphosphate curation (PR #337)

181. ethyl-benzoate transport (r_4734)
   ethyl benzoate (s_4278) ⇌ ethyl benzoate (s_4279)  (cytoplasm)
   Note: Volatile esters and polyphosphate curation (PR #337)

182. ethyl-pyruvate transport (r_4736)
   ethyl pyruvate (s_4280) ⇌ ethyl pyruvate (s_4281)  (cytoplasm)
   Note: Volatile esters and polyphosphate curation (PR #337)

183. benzyl-acetate transport (r_4738)
   benzyl acetate (s_4288) ⇌ benzyl acetate (s_4289)  (cytoplasm)
   Note: Volatile esters and polyphosphate curation (PR #337)

184. ethyl-isobutyrate transport (r_4740)
   ethyl isobutyrate (s_4286) ⇌ ethyl isobutyrate (s_4287)  (cytoplasm)
   Note: Volatile esters and polyphosphate curation (PR #337)

185. ethyl-2-methylbutyrate transport (r_4742)
   ethyl 2-methylbutyrate (s_4283) ⇌ ethyl 2-methylbutyrate (s_4284)  (cytoplasm)
   Note: Volatile esters and polyphosphate curation (PR #337)

186. glycerol transport (r_1171)
   glycerol (s_0766) + H+ (s_0796) → glycerol (s_0765) + H+ (s_0794)  (cytoplasm)
   Genes: STL1 [YDR536W] or GUP1 [YGL084C] or GUP2 [YPL189W]

187. glycerol transport via channel (r_1172)
   glycerol (s_0765) → glycerol (s_0766)  (cytoplasm)
   Genes: AQY3 [YFL054C] or FPS1 [YLL043W]

Genes: PMP1, PMP2, PMA1, PMA2, YND1, UGA4, PUT4, ADY2, ATO3, MEP1, MEP2, MEP3, HXT15, HXT7, HXT6, HXT3, HXT13, HXT10, HXT4, HXT1, HXT5, HXT8, HXT9, HXT16, HXT2, HXT17, HXT11, MPH2, STL1, MPH3, GAL2, CIN10, GUP1, GUP2, AQY3, FPS1, AGP1, GAP1, TAT2, DIP5, FET4, FET3, GNP1, AGP3, BAP2, TAT1, BAP3, HIP1, MUP1, MUP3, TMS1, MAL31, MAL11, PHO89, PHO87, PHO90, PHO84, PHO91, NHX1, TRK1, NHA1, AGP2, DUR3, TPO1, TPO4, SAM3, TPO2, TPO3, SUL1, SUL2, THI7, NRT1, THI72, AQY2, AQY1, ENA5, ENA2, ENA1, PNS1, SMF1, BOR1, ALR1, ZRT1, ZRT2